One subsystem of MAG4 (Sahak212/metabolic_models), a genome-scale metabolic model of an organism or community that the file does not name: 18 reactions and 10 genes.

- H2O + 6-Phosphosucrose -> Phosphate + Sucrose in the cytosol. sucrose-6F-phosphate phosphohydrolase (EC 3.1.3.24), encoded by contig_2_926551_927276.
- Ribose 1-phosphate <-> ribose-5-phosphate in the cytosol. D-Ribose 1,5-phosphomutase (EC 5.4.2.7, 2.7.5.6), encoded by contig_2_508019_509182.
- ATP + beta-D-Glucose -> H+ + ADP + beta-D-Glucose 6-phosphate in the cytosol. ATP:beta-D-glucose 6-phosphotransferase (EC 2.7.1.1, 2.7.1.2), encoded by contig_2_141980_142921 or contig_4_1364954_1364022.
- D-glucose-6-phosphate <-> beta-D-Glucose 6-phosphate in the cytosol. alpha-D-Glucose 6-phosphate ketol-isomerase (EC 5.3.1.9), encoded by contig_4_1361796_1360795.
- beta-D-Glucose 6-phosphate <-> D-fructose-6-phosphate in the cytosol. beta-D-Glucose 6-phosphate ketol-isomerase (EC 5.3.1.9), encoded by contig_4_1361796_1360795.
- D-glucose-6-phosphate <-> D-fructose-6-phosphate in the cytosol. D-glucose-6-phosphate aldose-ketose-isomerase (EC 5.3.1.9), encoded by contig_4_1361796_1360795.
- Phosphate + Starch -> Glucose-1-phosphate + Amylose in the cytosol. 1,4-alpha-D-Glucan:orthophosphate alpha-D-glucosyltransferase (EC 2.4.1.1), encoded by contig_1_14787_12724 or contig_3_357631_356042.
- UTP + Glucose-1-phosphate <-> PPi + UDP-glucose in the cytosol. UTP:alpha-D-glucose-1-phosphate uridylyltransferase (EC 2.7.7.64, 2.7.7.9), encoded by contig_4_1413262_1412489.
- Phosphate + branching glycogen <-> Glucose-1-phosphate + glycogen(n-1)branch in the cytosol. glycogen phosphorylase (EC 2.4.1.1), encoded by contig_1_14787_12724 or contig_3_357631_356042.
- Maltose + Amylotriose <-> D-Glucose + Maltotetraose in the cytosol. Amylomaltase (maltotriose) (EC 3.2.1.33, 2.4.1.25, 2.4.1.3), encoded by contig_2_143023_144954 or contig_4_1363956_1362004.
- ATP + D-Glucose -> H+ + ADP + D-glucose-6-phosphate in the cytosol. ATP:D-glucose 6-phosphotransferase (EC 2.7.1.1, 2.7.1.2), encoded by contig_2_141980_142921 or contig_4_1364954_1364022.
- Maltose + Maltotetraose <-> D-Glucose + Maltopentaose in the cytosol. Amylomaltase (maltotetraose) (EC 3.2.1.33, 2.4.1.25, 2.4.1.3), encoded by contig_2_143023_144954 or contig_4_1363956_1362004.
- Maltose + Maltopentaose <-> D-Glucose + Maltohexaose in the cytosol. Amylomaltase (maltopentaose) (EC 3.2.1.33, 2.4.1.25, 2.4.1.3), encoded by contig_2_143023_144954 or contig_4_1363956_1362004.
- Maltose + Maltohexaose <-> D-Glucose + Maltoheptaose in the cytosol. Amylomaltase (maltohexaose) (EC 3.2.1.33, 2.4.1.25, 2.4.1.3), encoded by contig_2_143023_144954 or contig_4_1363956_1362004.
- Ribose 1-phosphate <-> alpha-D-Ribose 5-phosphate in the cytosol. D-Ribose 1,5-phosphomutase (EC 5.4.2.7, 2.7.5.6), encoded by contig_2_508019_509182.
- ATP + ALPHA-D-GLUCOSE -> H+ + ADP + 6-O-phosphonato-alpha-D-glucopyranose in the cytosol. ATP:alpha-D-glucose 6-phosphotransferase (EC 2.7.1.1, 2.7.1.2), encoded by contig_2_141980_142921 or contig_4_1364954_1364022.
- 6-O-phosphonato-alpha-D-glucopyranose <-> 6-O-phosphonato-beta-D-fructofuranose in the cytosol. alpha-D-Glucose 6-phosphate ketol-isomerase (EC 5.3.1.9), encoded by contig_4_1361796_1360795.
- Phosphate + Dextrin -> Glucose-1-phosphate + Amylose in the cytosol. R06185 (EC 2.4.1.1), encoded by contig_1_14787_12724 or contig_3_357631_356042.

Subsystem: sucrose biosynthesis II